Path2Models BMID000000140392: Vitamin B6 metabolism
Organism: Desulfomicrobium baculatum (strain DSM 4028 / VKM B-1378)
8 reactions and 4 genes.
The model assigns no subsystems; reactions are grouped by the KEGG pathway of their KEGG reaction, so a group may be only a fragment of its pathway. Arrows are two-way because the pipeline did not curate directions.

reaction | equation | compartment | EC | gene rule | PMID
ATP:pyridoxal 5'-phosphotransferase | H(+) + pyridoxamine 5'-phosphate(1-) + ADP <=> ATP + pyridoxaminium(1+) | intracellular | 2.7.1.35 | Dbac_1011 | -
pyridoxamine-5'-phosphate phosphohydrolase | H2O + pyridoxamine 5'-phosphate(1-) <=> pyridoxaminium(1+) + phosphate | intracellular | 3.1.3.74 | Dbac_1011 | -
ATP:pyridoxine 5'-phosphotransferase | H(+) + pyridoxine 5'-phosphate(2-) + ADP <=> ATP + pyridoxine | intracellular | 2.7.1.-, 2.7.1.35 | Dbac_1011 | -
pyridoxine-5'-phosphate phosphohydrolase | H2O + pyridoxine 5'-phosphate(2-) <=> pyridoxine + phosphate | intracellular | 3.1.3.74 | Dbac_1011 | -
O-Phospho-4-hydroxy-L-threonine phospho-lyase (adding water) | H2O + 4-(phosphonooxy)-L-threonine <=> 4-hydroxy-L-threonine + phosphate | intracellular | 4.2.3.1 | Dbac_3375 | -
Pyridoxal 5-phosphate synthase | H(+) + pyridoxal 5'-phosphate + 3 H2O + L-glutamate + phosphate <=> D-ribulose 5-phosphate(2-) + L-glutamine zwitterion + D-glyceraldehyde 3-phosphate | intracellular | 4.3.3.6 | Dbac_0040 or Dbac_0039 | -
ATP:pyridoxal 5'-phosphotransferase | H(+) + pyridoxal 5'-phosphate + ADP <=> ATP + pyridoxal | intracellular | 2.7.1.35 | Dbac_1011 | -
pyridoxal-5'-phosphate phosphohydrolase | pyridoxal + phosphate <=> pyridoxal 5'-phosphate + H2O | intracellular | 3.1.3.74 | Dbac_1011 | -

Genes: Dbac_0040, Dbac_0039, Dbac_1011, Dbac_3375